Selenocompound metabolism - Pseudomonas fluorescens Pf0-1
KEGG pathway pfo00450
Organism: Pseudomonas fluorescens Pf0-1 (Prokaryotes > Bacteria > other Gammaproteobacteria > Pseudomonas)
The steps and any description are KEGG's general ones. This genome's genes are matched to them by orthology.
Class: Metabolism > Metabolism of other amino acids

Reactions:
  Hydrogen selenide => Selenophosphoric acid. ATP + Hydrogen selenide + H2O <=> AMP + Selenophosphoric acid + Orthophosphate (R03595, EC 2.7.9.3). Catalysed by selenide, water dikinase: selD (Pfl01_3755).
  L-Seryl-tRNA(Sec) + Selenophosphoric acid => L-Selenocysteinyl-tRNA(Sec). L-Seryl-tRNA(Sec) + Selenophosphoric acid <=> L-Selenocysteinyl-tRNA(Sec) + Orthophosphate (R08219, EC 2.9.1.1). Catalysed by L-seryl-tRNA(Ser) seleniumtransferase: selA (Pfl01_2706).
  Selenate => Adenylyl selenate. ATP + Selenate <=> Diphosphate + Adenylyl selenate (R04929, EC 2.7.7.4). Catalysed by bifunctional enzyme CysN/CysC: Pfl01_0878; sulfate adenylyltransferase subunit 2: Pfl01_0877.
  Se-Methyl-L-selenocysteine => Methaneselenol. Se-Methyl-L-selenocysteine + H2O <=> Pyruvate + Ammonia + Methaneselenol (R09366, EC 4.4.1.1). Catalysed by cystathionine gamma-lyase: Pfl01_3249.
  L-Selenocystathionine => Selenohomocysteine. L-Selenocystathionine + H2O <=> Selenohomocysteine + Ammonia + Pyruvate (R04941, EC 4.4.1.13). Catalysed by cysteine-S-conjugate beta-lyase: Pfl01_2696.
  Selenohomocysteine => L-Selenomethionine. Selenohomocysteine + 5-Methyltetrahydropteroyltri-L-glutamate <=> L-Selenomethionine + Tetrahydropteroyltri-L-glutamate (R09365, EC 2.1.1.13, 2.1.1.14). Catalysed by 5-methyltetrahydrofolate--homocysteine methyltransferase: Pfl01_3107; 5-methyltetrahydropteroyltriglutamate--homocysteine methyltransferase: metE (Pfl01_4545).
  L-Selenomethionine => Methaneselenol. L-Selenomethionine + H2O <=> Methaneselenol + Ammonia + 2-Oxobutanoate (R04770, EC 4.4.1.1). Catalysed by cystathionine gamma-lyase: Pfl01_3249.
  L-Selenomethionine => Selenomethionyl-tRNA(Met). ATP + L-Selenomethionine + tRNA(Met) <=> AMP + Diphosphate + Selenomethionyl-tRNA(Met) (R04773, EC 6.1.1.10). Catalysed by methionyl-tRNA synthetase: metG (Pfl01_4507).
